Cardiolipin Biosynthesis CL(14:0/15:0/a-15:0/i-20:0) (SMP0273907)

Organism: Mus musculus
Category: Metabolite Pathway / Metabolic

Summary
Cardiolipin (CL) is an important component of the inner mitochondrial membrane where it constitutes about 20% of the total lipid composition. It is essential for the optimal function of numerous enzymes that are involved in mitochondrial energy metabolism (Wikipedia). Cardiolipin biosynthesis occurs mainly in the mitochondria, but there also exists an alternative synthesis route for CDP-diacylglycerol that takes place in the endoplasmic reticulum. This second route may supplement this pathway. All membrane-localized enzymes are coloured dark green in the image. First, dihydroxyacetone phosphate (or glycerone phosphate) from glycolysis is used by the cytosolic enzyme glycerol-3-phosphate dehydrogenase [NAD(+)] to synthesize sn-glycerol 3-phosphate. Second, the mitochondrial outer membrane enzyme glycerol-3-phosphate acyltransferase esterifies an acyl-group to the sn-1 position of sn-glycerol 3-phosphate to form 1-acyl-sn-glycerol 3-phosphate (lysophosphatidic acid or LPA). Third, the enzyme 1-acyl-sn-glycerol-3-phosphate acyltransferase converts LPA into phosphatidic acid (PA or 1,2-diacyl-sn-glycerol 3-phosphate) by esterifying an acyl-group to the sn-2 position of the glycerol backbone. PA is then transferred to the inner mitochondrial membrane to continue cardiolipin synthesis. Fourth, magnesium-dependent phosphatidate cytidylyltransferase catalyzes the conversion of PA into CDP-diacylglycerol. Fifth, CDP-diacylglycerol--glycerol-3-phosphate 3-phosphatidyltransferase synthesizes phosphatidylglycerophosphate (PGP). Sixth, phosphatidylglycerophosphatase and protein-tyrosine phosphatase dephosphorylates PGP to form phosphatidylglycerol (PG). Last, cardiolipin synthase catalyzes the synthesis of cardiolipin by transferring a phosphatidyl group from a second CDP-diacylglycerol to PG. It requires a divalent metal cation cofactor.

Proteins
Glycerol-3-phosphate dehydrogenase [NAD(+)], cytoplasmic (Gpd1, P13707); Glycerol-3-phosphate dehydrogenase [NAD(+)], cytoplasmic (Gpd1, Q5DTS5); 1-Acyl-sn-glycerol-3-phosphate acyltransferase epsilon (Agpat5, Q9D1E8); 1-acyl-sn-glycerol-3-phosphate acyltransferase epsilon (Agpat5, Q8CGN6); Phosphatidate cytidylyltransferase 2 (Cds2, Q99L43); Phosphatidate cytidylyltransferase 2 (Cds2, Q6NSU1); CDP-diacylglycerol--glycerol-3-phosphate 3-phosphatidyltransferase, mitochondrial (Pgs1, Q8BHF7); CDP-diacylglycerol--glycerol-3-phosphate 3-phosphatidyltransferase, mitochondrial (Pgs1, Q8R4R7); Phosphatidylglycerophosphatase and protein-tyrosine phosphatase 1 (Ptpmt1, Q66GT5); Phosphatidylglycerophosphatase and protein-tyrosine phosphatase 1 (Ptpmt1, Q9D622); Glycerol-3-phosphate acyltransferase; Cardiolipin synthase

Genes in the diagram
Gpam, Crls1

Metabolites
CDP-DG(14:0/15:0); CDP-DG(a-15:0/i-20:0); Coenzyme A; Cytidine monophosphate; Cytidine triphosphate; Dihydroxyacetone phosphate; Glycerol 3-phosphate; Hydrogen Ion; LysoPA(14:0/0:0); NAD; NADH; PA(14:0/15:0); Pentadecanoyl-CoA; PG(16:0/16:0); PGP(14:0/15:0); Phosphate; Pyrophosphate; Tetradecanoyl-CoA ; Water

Reactions among these elements
1. Dihydroxyacetone phosphate + NADH => Glycerol 3-phosphate + NAD; catalyst: Glycerol-3-phosphate dehydrogenase [NAD(+)], cytoplasmic (Gpd1)
2. CDP-DG(14:0/15:0) + Glycerol 3-phosphate => PGP(14:0/15:0) + Cytidine monophosphate; catalyst: CDP-diacylglycerol--glycerol-3-phosphate 3-phosphatidyltransferase, mitochondrial
3. Tetradecanoyl-CoA  + Glycerol 3-phosphate => Coenzyme A + LysoPA(14:0/0:0); catalyst: Glycerol-3-phosphate acyltransferase (Gpam), glycerol-3-phosphate acyltransferase
4. LysoPA(14:0/0:0) + Pentadecanoyl-CoA => Coenzyme A + PA(14:0/15:0); catalyst: 1-Acyl-sn-glycerol-3-phosphate acyltransferase epsilon

References
PMID 3027100, PMID 3755721, PMID 3015943, PMID 1721057, PMID 16682971, PMID 16141072